One subsystem of output (mishakula-group/BioEMMA_article), a genome-scale metabolic model of an organism or community that the file does not name: 3 reactions and 1 gene.

- H2O + DNTP <=> H+ + PNP + DETP in the cytosol. rxn03721 (EC 3.1.8.1), encoded by BJKHBEAE_03120.
- H2O + Paraoxon <=> H+ + PNP + Diethylphosphoric acid in the cytosol. rxn03837 (EC 3.1.8.1), encoded by BJKHBEAE_03120.
- H2O + Aryl dialkyl phosphate <=> H+ + Phenol + Dialkyl phosphate in the cytosol. rxn11584 (EC 3.1.8.1), encoded by BJKHBEAE_03120.

Subsystem: chlorpyrifos degradation